TCA cycle V (2-oxoglutarate synthase) in an organism or community that the file does not name
Subsystem of GCF_000203855.3_ASM20385v3_genomic (zimmmermann-kogadeeva-group/GEMsembler), a genome-scale metabolic model of an organism or community that the file does not name. It holds 15 reactions and 11 genes.

reaction | equation | compartment | EC | gene rule | PMID
rxn00198_c0: Isocitrate:NADP+ oxidoreductase (decarboxylating) | NADP + Isocitrate → CO2 + NADPH + 2-Oxoglutarate | cytosol | 1.1.1.42 | - | -
rxn00256_c0: acetyl-CoA:oxaloacetate C-acetyltransferase (thioester-hydrolysing) | H2O + Acetyl-CoA + Oxaloacetate → H+ + CoA + Citrate | cytosol | 2.3.3.3, 2.3.3.16, 2.3.3.1, 4.1.3.7 | NC_004567.2_579551_581020 | -
rxn00799_c0: (S)-malate hydro-lyase (fumarate-forming) | L-Malate ⇌ H2O + Fumarate | cytosol | 4.2.1.2 | NC_004567.2_1009362_1010720 or NC_004567.2_2525216_2523858 | -
rxn08527_c0: fumarate reductase | Fumarate + Menaquinol 8 → Succinate + Menaquinone 8 | cytosol | 1.3.5.1 | NC_004567.2_3105707_3103419 or NC_004567.2_883954_885786 or NC_004567.2_54605_52809 or NC_004567.2_2432448_2431843 or NC_004567.2_2431825_2430719 or NC_004567.2_2890976_2890428 or NC_004567.2_1304252_1304854 or NC_004567.2_1305712_1307262 | -
rxn09272_c0: fumarate reductase complex (i.e. FRD, involved in anaerobic respiration, repressed in aerobic respiration) | Succinate + Ubiquinone-8 → Fumarate + Ubiquinol-8 | cytosol | 1.3.5.1 | NC_004567.2_1305712_1307262 | -
rxn08528_c0: fumarate reductase | Fumarate + 2-Demethylmenaquinol 8 → Succinate + 2-Demethylmenaquinone 8 | cytosol | 1.3.5.1 | NC_004567.2_3105707_3103419 or NC_004567.2_883954_885786 or NC_004567.2_54605_52809 or NC_004567.2_2432448_2431843 or NC_004567.2_2431825_2430719 or NC_004567.2_2890976_2890428 or NC_004567.2_1304252_1304854 or NC_004567.2_1305712_1307262 | -
rxn09417_c0: Succinic dehydrogenase | Succinate + Ubiquinone-6 → Fumarate + Ubiquinol-6 | cytosol | 1.3.5.1 | NC_004567.2_1305712_1307262 | -
rxn13706_c0: succinate dehydrogenase (menaquinol 7:0 proton) | Fumarate [cytosol] + mql7 [extracellular space] ⇌ Succinate [cytosol] + Menaquinone 7 [extracellular space] | several | 1.3.5.1 | NC_004567.2_3105707_3103419 or NC_004567.2_883954_885786 or NC_004567.2_54605_52809 or NC_004567.2_2432448_2431843 or NC_004567.2_2431825_2430719 or NC_004567.2_2890976_2890428 or NC_004567.2_1304252_1304854 or NC_004567.2_1305712_1307262 | -
rxn13707_c0: succinate dehydrogenase (methylmenaquinol 7: 0proton) | Fumarate [cytosol] + methymenaquinol 7 [extracellular space] → Succinate [cytosol] + methylmenaquinone 7 [extracellular space] | several | 1.3.5.1 | NC_004567.2_3105707_3103419 or NC_004567.2_883954_885786 or NC_004567.2_54605_52809 or NC_004567.2_2432448_2431843 or NC_004567.2_2431825_2430719 or NC_004567.2_2890976_2890428 or NC_004567.2_1304252_1304854 or NC_004567.2_1305712_1307262 | -
rxn01387_c0: Isocitrate:NADP+ oxidoreductase (decarboxylating) | NADP + Isocitrate ⇌ H+ + NADPH + Oxalosuccinate | cytosol | 1.1.1.42 | - | -
rxn00199_c0: oxalosuccinate carboxy-lyase (2-oxoglutarate-forming) | H+ + Oxalosuccinate → CO2 + 2-Oxoglutarate | cytosol | 1.1.1.42 | - | -
rxn15278_c0: Isocitrate:NADP+ oxidoreductase | NADP + D-threo-Isocitric acid ⇌ H+ + NADPH + Oxalosuccinate | cytosol | 1.1.1.42 | - | -
rxn15279_c0: Isocitrate:NADP+ oxidoreductase | NADP + D-erythro-Isocitric acid ⇌ H+ + NADPH + Oxalosuccinate | cytosol | 1.1.1.42 | - | -
rxn15022_c0: Isocitrate:NADP+ oxidoreductase (decarboxylating) | NADP + D-threo-Isocitric acid → CO2 + NADPH + 2-Oxoglutarate | cytosol | 1.1.1.42 | - | -
rxn15023_c0: Isocitrate:NADP+ oxidoreductase (decarboxylating) | NADP + D-erythro-Isocitric acid → CO2 + NADPH + 2-Oxoglutarate | cytosol | 1.1.1.42 | - | -

Genes: NC_004567.2_579551_581020, NC_004567.2_1009362_1010720, NC_004567.2_2525216_2523858, NC_004567.2_3105707_3103419, NC_004567.2_883954_885786, NC_004567.2_54605_52809, NC_004567.2_2432448_2431843, NC_004567.2_2431825_2430719, NC_004567.2_2890976_2890428, NC_004567.2_1304252_1304854, NC_004567.2_1305712_1307262